Gut microbiome atlas model msp_0603c: Nitrotoluene degradation
Organism: Selenomonas artemidis (metagenomic species pangenome msp_0603c)
3 reactions.
The model file names no subsystems; reactions are grouped by the subsystem or pathway that their identifiers have in BiGG, VMH, KEGG or MetaCyc, so a group may be only a fragment of its pathway.

- 2 NADPH + 2 H+ + Trinitrotoluene -> H2O + 2 NADP + 4-Hydroxylamino-2,6-dinitrotoluene in the cytosol. rxn07804 (EC 1.-.-.-), no gene assigned.
- 2 NADH + 2 H+ + Trinitrotoluene -> H2O + 2 NAD + 4-Hydroxylamino-2,6-dinitrotoluene in the cytosol. rxn07807 (EC 1.-.-.-), no gene assigned.
- 2 NADH + 2 H+ + Trinitrotoluene <-> H2O + 2 NAD + 2-Hydroxylamino-4,6-dinitrotoluene in the cytosol. rxn07832 (EC 1.-.-.-), no gene assigned.